Automatically generated model for Zebrafish-Skin-wt - Zebrafish-Skin-wt (SimonLammmm/ad-pd-retinoid): Pyrimidine catabolism
Organism: an organism or community that the file does not name
3 reactions.
The model file names no subsystems; reactions are grouped by the subsystem or pathway that their identifiers have in BiGG, VMH, KEGG or MetaCyc, so a group may be only a fragment of its pathway.

- Nicotinamide adenine dinucleotide phosphate + 5,6-dihydrouracil ⇌ Nicotinamide adenine dinucleotide phosphate - reduced + proton + Uracil in the cytoplasm. 5,6-Dihydrouracil:NADP+ oxidoreductase [cytosol] (EC 1.3.1.2), no gene assigned.
- H2O + 5,6-dihydrouracil → N-Carbamoyl-beta-alanine in the cytoplasm. 5,6-Dihydrouracil amidohydrolase [cytosol] (EC 3.5.2.2), no gene assigned.
- H2O + N-Carbamoyl-beta-alanine → CO2 + Ammonia + Beta-Alanine in the cytoplasm. N-Carbamoyl-beta-alanine amidohydrolase [cytosol] (EC 3.5.1.6), no gene assigned.